C5-Branched dibasic acid metabolism in Prevotella ruminicola (strain ATCC 19189 / JCM 8958 / 23)
Subsystem of Path2Models BMID000000141980, a genome-scale metabolic model of Prevotella ruminicola (strain ATCC 19189 / JCM 8958 / 23). It holds 4 reactions and 7 genes.
The model assigns no subsystems; reactions are grouped by the KEGG pathway of their KEGG reaction, so a group may be only a fragment of its pathway. Arrows are two-way because the pipeline did not curate directions.

reaction | equation | compartment | EC | gene rule | PMID
R03898 | H2O + citraconate(2-) <=> D-erythro-3-methylmalate(2-) | intracellular | 4.2.1.35 | leuC or leuD | -
(2R,3S)-3-methylmalate:NAD+ oxidoreductase | NADH(2-) + CO(2) + 2-oxobutanoate <=> D-erythro-3-methylmalate(2-) + NAD(+) | intracellular | 1.1.1.85, 1.1.1.n5 | leuB | -
(R)-2-Methylmalate hydro-lyase | H2O + citraconate(2-) <=> D-citramalate(2-) | intracellular | 4.2.1.35 | leuC or leuD | -
pyruvate:pyruvate acetaldehydetransferase (decarboxylating) | H(+) + 2 pyruvate <=> CO(2) + 2-acetyllactate | intracellular | 2.2.1.6, 4.1.3.18 | ilvN or ilvB or MetaCyc_GHX6_1038_MONOMER or MetaCyc_GHX6_1039_MONOMER | -

Genes: leuC, leuD, leuB, ilvN, ilvB, MetaCyc_GHX6_1038_MONOMER, MetaCyc_GHX6_1039_MONOMER